Model Exported from COBRA Toolbox (emilpaulitz/PCM): Biosynthesis of various nucleotide sugars
Organism: Arabidopsis thaliana
3 reactions and 4 genes.

reaction | equation | compartment | EC | gene rule | PMID
GTP:alpha-D-mannose-1-phosphate guanylyltransferase | Guanosine triphosphate + H+, proton + D-Mannose 1-phosphate => Diphosphate, Pyrophosphate + GDP-mannose | chloroplast | 2.7.7.13 | - | -
GDP-alpha-D-mannose 4,6-hydro-lyase (GDP-4-dehydro-alpha-D-rhamnose-forming); | GDP-mannose => H2O, water + GDP-4-dehydro-6-deoxy-D-mannose | chloroplast | 4.2.1.47 | Potri.005G116200 or Potri.007G013900 or GMD1 [At5g66280] | -
GDP-L-fucose:NADP+ 4-oxidoreductase (3,5-epimerizing) | NADPH + H+, proton + GDP-4-dehydro-6-deoxy-D-mannose => NADP+ + GDP-L-fucose | chloroplast | 1.1.1.271 | A0A7G2DUG9 | -